AGORA2 Helicobacter pylori GAM120Ai: Propanoate metabolism
Organism: Helicobacter pylori GAM120Ai
7 reactions and 10 genes.
Reactions are grouped by the subsystem they have in other AGORA2 strains.

1. ATP:branched-chain-fatty-acid 1-phosphotransferase (BFAPT)
   ATP + H+ + Isobutyrate, 2-Methylpropanoate ⇌ 2-Methylpropanoyl phosphate + ADP  (cytoplasm)
   Genes: WP_000909630.1

2. (S)-Methylmalonyl-CoA hydrolase (MMCOAH)
   H2O + (S)-methylmalonyl-CoA(5-) ⇌ Methylmalonate + CoA + H+  (cytoplasm)
   Genes: HMPREF1401_RS09775
   MetaNetX MNXR84987

3. 3-Oxopropanoate:NADP+ oxidoreductase (decarboxylating, CoA-acetylating) (MMSAD5)
   CoA + 3-oxopropanoate + NADP+ ⇌ H+ + Malonyl-CoA + NADPH  (cytoplasm)
   Genes: HMPREF1401_RS08970 or WP_001938651.1
   MetaNetX MNXR8994

4. Malonyl CoA pyruvate carboxytransferase (MALCOAPYRCT)
   Malonyl-CoA + Pyruvate ⇌ Acetyl-CoA + Oxaloacetate  (cytoplasm)
   Genes: HMPREF1401_RS06675 or WP_001938283.1
   MetaNetX MNXR14578

5. S 2 Methyl 3 oxopropanoyl CoA pyruvate carboxyltransferase (PYRCT)
   (S)-methylmalonyl-CoA(5-) + Pyruvate ⇌ Oxaloacetate + Propanoyl-CoA  (cytoplasm)
   Genes: HMPREF1401_RS06675 or WP_001938283.1
   MetaNetX MNXR84576

6. Phosphate acetyltransferase (PTA2), EC 2.3.1.8
   phosphate + Propanoyl-CoA → CoA + Propanoyl phosphate  (cytoplasm)
   Genes: WP_025452568.1 or HMPREF1401_RS06030
   MetaNetX MNXR4501

7. Propionate kinase (PPAKr), EC 2.7.2.1
   ADP + Propanoyl phosphate ⇌ ATP + Propionate  (cytoplasm)
   Genes: WP_025452567.1 or HMPREF1401_RS06025
   MetaNetX MNXR4375

Genes: WP_000909630.1, HMPREF1401_RS06675, WP_001938283.1, HMPREF1401_RS09775, HMPREF1401_RS08970, WP_001938651.1, WP_025452567.1, HMPREF1401_RS06025, WP_025452568.1, HMPREF1401_RS06030